One subsystem of Lactobacillus plantarum strain TMW 1.277 (Tjmoutinho/Lactobacillus), a genome-scale metabolic model of Lactiplantibacillus plantarum: 4 reactions and 9 genes.
The model file names no subsystems; reactions are grouped by the subsystem or pathway that their identifiers have in BiGG, VMH, KEGG or MetaCyc, so a group may be only a fragment of its pathway.

reaction | equation | compartment | EC | gene rule | PMID
ATP:glycerol 3-phosphotransferase | ATP + Glycerol ⇌ ADP + H+ + Glycerol-3-phosphate | cytosol | 2.7.1.30 | 1590_._470_._peg_._325 or 1590_._470_._peg_._705 | -
Glycerol:NAD+ oxidoreductase | NAD + Glycerol ⇌ NADH + H+ + D-Glyceraldehyde | cytosol | 1.1.1.-, 1.1.1.1, 1.1.1.21 | 1590_._470_._peg_._1389 or 1590_._470_._peg_._2416 or 1590_._470_._peg_._2586 or 1590_._470_._peg_._284 or 1590_._470_._peg_._3015 | -
D-Glyceraldehyde:NAD+ oxidoreductase | H2O + NAD + D-Glyceraldehyde → NADH + 2 H+ + Glycerate | cytosol | 1.2.1.3 | 1590_._470_._peg_._41 | -
propane-1,3-diol:NAD+ 1-oxidoreductase | NAD + 1,3-Propanediol ⇌ NADH + H+ + 3-Hydroxypropanal | cytosol | 1.1.1.202 | 1590_._470_._peg_._2585 or 1590_._470_._peg_._2585 | -

Genes: 1590_._470_._peg_._325, 1590_._470_._peg_._705, 1590_._470_._peg_._1389, 1590_._470_._peg_._2416, 1590_._470_._peg_._2586, 1590_._470_._peg_._284, 1590_._470_._peg_._3015, 1590_._470_._peg_._2585, 1590_._470_._peg_._41

Subsystem: Glycerolipid metabolism